Metabolic pathways - Aquimarina sp. ERC-38 (part 5 of 6)
KEGG pathway aqe01100
Organism: Aquimarina sp. ERC-38 (Prokaryotes > Bacteria > Bacteroidota > Aquimarina)
Projected from a reference pathway through KEGG orthologs, so not all of it need apply to this organism.

Further reactions:
2-Oxoadipate <=> Glutaryl-CoA. 2-Oxoadipate + CoA + NAD+ <=> Glutaryl-CoA + CO2 + NADH + H+ (R01933, EC 1.2.1.-). Catalysed by dihydrolipoyl dehydrogenase: lpdA; 2-oxoglutarate dehydrogenase E2 component (dihydrolipoamide succinyltransferase): odhB, NBT05_10025.
Cadaverine <=> N-Hydroxycadaverine. Cadaverine + FADH2 + Oxygen <=> N-Hydroxycadaverine + FAD + H2O (R13598, EC 1.14.13.-). Catalysed by putrescine/cadaverine/1,3-diaminopropane N-hydroxylase: NBT05_17055.
Malonyl-[acyl-carrier protein] + Hexadecanoyl-[acp] <=> 3-Oxostearoyl-[acp]. Hexadecanoyl-[acp] + Malonyl-[acyl-carrier protein] <=> 3-Oxostearoyl-[acp] + Acyl-carrier protein + CO2 (R07762, EC 2.3.1.179, 2.3.1.41). Catalysed by 3-oxoacyl-[acyl-carrier-protein] synthase I: NBT05_14365; 3-oxoacyl-[acyl-carrier-protein] synthase II: fabF.
3-Oxostearoyl-[acp] <=> (3R)-3-Hydroxyoctadecanoyl-[acyl-carrier protein]. 3-Oxostearoyl-[acp] + NADPH + H+ <=> (3R)-3-Hydroxyoctadecanoyl-[acyl-carrier protein] + NADP+ (R07763, EC 1.1.1.100). Catalysed by 3-oxoacyl-[acyl-carrier protein] reductase: fabG.
(3R)-3-Hydroxyoctadecanoyl-[acyl-carrier protein] <=> (2E)-Octadecenoyl-[acp]. (3R)-3-Hydroxyoctadecanoyl-[acyl-carrier protein] <=> (2E)-Octadecenoyl-[acp] + H2O (R07764, EC 2.3.1.-, 4.2.1.-). Catalysed by 3-hydroxyacyl-[acyl-carrier-protein] dehydratase: NBT05_14360.
(2E)-Octadecenoyl-[acp] <=> Octadecanoyl-[acyl-carrier protein]. (2E)-Octadecenoyl-[acp] + NADH + H+ <=> Octadecanoyl-[acyl-carrier protein] + NAD+ (R07765, EC 1.3.1.9). Catalysed by enoyl-[acyl-carrier protein] reductase I: NBT05_10355; enoyl-[acyl-carrier protein] reductase II: NBT05_16145.
Links beta-Carotene and Zeaxanthin. beta-Carotene + 4 Reduced ferredoxin + 2 H+ + 2 Oxygen <=> Zeaxanthin + 4 Oxidized ferredoxin + 2 H2O (R09747, EC 1.14.15.24). Catalysed by beta-carotene 3-hydroxylase: NBT05_16505.
CoA <=> Acyl-carrier protein. CoA + Apo-[acyl-carrier protein] <=> Adenosine 3',5'-bisphosphate + Acyl-carrier protein (R01625, EC 2.7.8.-). Catalysed by 4'-phosphopantetheinyl transferase: NBT05_02325.
Acyl-carrier protein <=> Pantetheine 4'-phosphate. Acyl-carrier protein + H2O <=> Pantetheine 4'-phosphate + Apo-[acyl-carrier protein] (R01623, EC 3.1.4.14). Catalysed by acyl carrier protein phosphodiesterase: NBT05_12965.
Hexadecanoyl-[acp] <=> Hexadecenoyl-[acyl-carrier protein]. Hexadecanoyl-[acp] + 2 Reduced ferredoxin + Oxygen + 2 H+ <=> Hexadecenoyl-[acyl-carrier protein] + 2 Oxidized ferredoxin + 2 H2O (R08161, EC 1.14.19.2). Catalysed by acyl-[acyl-carrier protein] desaturase: NBT05_05445.
Acetoacetyl-CoA <=> Acetoacetate. Succinyl-CoA + Acetoacetate <=> Succinate + Acetoacetyl-CoA (R00410, EC 2.8.3.5). Catalysed by 3-oxoacid CoA-transferase subunit A: NBT05_06100; 3-oxoacid CoA-transferase subunit B: NBT05_06110.
Acetoacetyl-CoA <=> (S)-3-Hydroxybutanoyl-CoA. (S)-3-Hydroxybutanoyl-CoA + NADP+ <=> Acetoacetyl-CoA + NADPH + H+ (R01976, EC 1.1.1.157). Catalysed by 3-hydroxybutyryl-CoA dehydrogenase: NBT05_17985.
Crotonoyl-CoA <=> Butanoyl-CoA. Butanoyl-CoA + NAD+ <=> Crotonoyl-CoA + NADH + H+ (R01171, EC 1.3.1.44). Catalysed by enoyl-[acyl-carrier protein] reductase / trans-2-enoyl-CoA reductase (NAD+): NBT05_15545.
Propanoyl-CoA <=> Propanoyl phosphate. Propanoyl-CoA + Orthophosphate <=> Propanoyl phosphate + CoA (R00921, EC 2.3.1.8). Catalysed by phosphate acetyltransferase: pta.
Propanoyl-CoA <=> 2-Methylacetoacetyl-CoA. Propanoyl-CoA + Acetyl-CoA <=> CoA + 2-Methylacetoacetyl-CoA (R00927, EC 2.3.1.16). Catalysed by acetyl-CoA acyltransferase: NBT05_16310.
L-Glutamate <=> L-Glutamine. L-Glutamine + H2O <=> L-Glutamate + Ammonia (R00256, EC 3.5.1.2, 6.3.5.5). Catalysed by glutaminase: NBT05_17910; carbamoyl-phosphate synthase large subunit: NBT05_07790, carB; carbamoyl-phosphate synthase small subunit: carA.
2-Oxoglutaramate <=> 2-Oxoglutarate. 2-Oxoglutaramate + H2O <=> 2-Oxoglutarate + Ammonia (R00269, EC 3.5.1.3). Catalysed by omega-amidase: NBT05_06640.
L-Glutamate <=> D-Glutamate (R00260, EC 5.1.1.3). Catalysed by glutamate racemase: murI (NBT05_01620).
2-Oxoglutarate <=> L-Glutamate. 2 L-Glutamate + NADP+ <=> L-Glutamine + 2-Oxoglutarate + NADPH + H+ (R00114, EC 1.4.1.13). Catalysed by glutamate synthase (NADPH) large chain: gltB; glutamate synthase (NADPH) small chain: NBT05_10930.
L-Glutamate <=> (S)-1-Pyrroline-5-carboxylate. (S)-1-Pyrroline-5-carboxylate + NAD+ + 2 H2O <=> L-Glutamate + NADH + H+ (R00707, EC 1.2.1.88). Catalysed by 1-pyrroline-5-carboxylate dehydrogenase: pruA.
(4R)-4-Hydroxy-2-oxoglutarate <=> L-erythro-4-Hydroxyglutamate. L-erythro-4-Hydroxyglutamate + 2-Oxoglutarate <=> (4R)-4-Hydroxy-2-oxoglutarate + L-Glutamate (R05052, EC 2.6.1.1). Catalysed by aspartate aminotransferase: NBT05_08760, NBT05_16690.
L-erythro-4-Hydroxyglutamate <=> L-1-Pyrroline-3-hydroxy-5-carboxylate. L-1-Pyrroline-3-hydroxy-5-carboxylate + NAD+ + 2 H2O <=> L-erythro-4-Hydroxyglutamate + NADH + H+ (R04444, EC 1.2.1.88). Catalysed by 1-pyrroline-5-carboxylate dehydrogenase: pruA.
L-erythro-4-Hydroxyglutamate <=> L-1-Pyrroline-3-hydroxy-5-carboxylate. L-1-Pyrroline-3-hydroxy-5-carboxylate + NADP+ + 2 H2O <=> L-erythro-4-Hydroxyglutamate + NADPH + H+ (R04445, EC 1.2.1.88). Catalysed by 1-pyrroline-5-carboxylate dehydrogenase: pruA.
L-erythro-4-Hydroxyglutamate <=> L-4-Hydroxyglutamate semialdehyde. L-erythro-4-Hydroxyglutamate + NADH + H+ <=> L-4-Hydroxyglutamate semialdehyde + NAD+ + H2O (R05051, EC 1.2.1.88). Catalysed by 1-pyrroline-5-carboxylate dehydrogenase: pruA.
Glycolaldehyde <=> Glycolate. Glycolaldehyde + NAD+ + H2O <=> Glycolate + NADH + H+ (R01333, EC 1.2.1.21). Catalysed by lactaldehyde dehydrogenase / glycolaldehyde dehydrogenase: aldA (NBT05_09120).
Glycine <=> L-2-Amino-3-oxobutanoic acid. Acetyl-CoA + Glycine <=> CoA + L-2-Amino-3-oxobutanoic acid (R00371, EC 2.3.1.29). Catalysed by glycine C-acetyltransferase: kbl (NBT05_00520), NBT05_11760.
Glycine <=> L-Threonine. L-Threonine <=> Glycine + Acetaldehyde (R00751, EC 4.1.2.48). Catalysed by threonine aldolase: NBT05_11730.
alpha-Aminopropiononitrile <=> Alanine. alpha-Aminopropiononitrile + 2 H2O <=> Alanine + Ammonia (R03542, EC 3.5.5.1). Catalysed by nitrilase: NBT05_03265.
gamma-Amino-gamma-cyanobutanoate <=> Glutamate. gamma-Amino-gamma-cyanobutanoate + 2 H2O <=> Glutamate + Ammonia (R01887, EC 3.5.5.1). Catalysed by nitrilase: NBT05_03265.
Acetate <=> Acetyl adenylate. ATP + Acetate <=> Diphosphate + Acetyl adenylate (R00316, EC 6.2.1.1). Catalysed by acetyl-CoA synthetase: acs.
Acetyl adenylate <=> Acetyl-CoA. Acetyl adenylate + CoA <=> AMP + Acetyl-CoA (R00236, EC 6.2.1.1). Catalysed by acetyl-CoA synthetase: acs.
alpha-D-Ribose 1,2-cyclic phosphate 5-phosphate <=> D-Ribose 1,5-bisphosphate. alpha-D-Ribose 1,2-cyclic phosphate 5-phosphate + H2O <=> D-Ribose 1,5-bisphosphate (R10205, EC 3.1.4.55). Catalysed by phosphoribosyl 1,2-cyclic phosphate phosphodiesterase: NBT05_11845.
Methylglyoxal <=> Pyruvate. Methylglyoxal + NAD+ + H2O <=> Pyruvate + NADH + H+ (R00203, EC 1.2.1.22). Catalysed by lactaldehyde dehydrogenase / glycolaldehyde dehydrogenase: aldA.
Pyruvate <=> Acetyl-CoA. Pyruvate + CoA + NAD+ <=> Acetyl-CoA + CO2 + NADH + H+ (R00209, EC 1.2.1.104). Catalysed by pyruvate dehydrogenase E1 component subunit alpha: pdhA (NBT05_08175); pyruvate dehydrogenase E1 component subunit beta: NBT05_00955; dihydrolipoyl dehydrogenase: lpdA; pyruvate dehydrogenase E2 component (dihydrolipoyllysine-residue acetyltransferase): NBT05_08180.
Pyruvate <=> L-Cysteine. L-Cysteine + H2O <=> Hydrogen sulfide + Pyruvate + Ammonia (R00782, EC 4.4.1.1, 4.4.1.13). Catalysed by cystathionine gamma-lyase: NBT05_15265; cysteine-S-conjugate beta-lyase: NBT05_06135.
L-Cystine <=> Thiocysteine. L-Cystine + H2O <=> Pyruvate + Ammonia + Thiocysteine (R02408, EC 4.4.1.1, 4.4.1.13). Catalysed by cystathionine gamma-lyase: NBT05_15265; cysteine-S-conjugate beta-lyase: NBT05_06135.
L-Cysteate <=> 3-Sulfopyruvate. L-Cysteate + 2-Oxoglutarate <=> 3-Sulfopyruvate + L-Glutamate (R02433, EC 2.6.1.1). Catalysed by aspartate aminotransferase: NBT05_08760, NBT05_16690.
D-Alanine <=> D-Alanyl-D-alanine. ATP + 2 D-Alanine <=> ADP + Orthophosphate + D-Alanyl-D-alanine (R01150, EC 6.3.2.4). Catalysed by D-alanine-D-alanine ligase: NBT05_16550.
Pyruvate <=> Mercaptopyruvate. Mercaptopyruvate + Thioredoxin <=> Hydrogen sulfide + Pyruvate + Thioredoxin disulfide (R03105, EC 2.8.1.2). Catalysed by thiosulfate/3-mercaptopyruvate sulfurtransferase: NBT05_04080.
3-Sulfinylpyruvate <=> 3-Sulfino-L-alanine. 3-Sulfino-L-alanine + 2-Oxoglutarate <=> 3-Sulfinylpyruvate + L-Glutamate (R02619, EC 2.6.1.1). Catalysed by aspartate aminotransferase: NBT05_08760, NBT05_16690.
L-Cysteine + [Enzyme]-cysteine <=> [Enzyme]-S-sulfanylcysteine. [Enzyme]-cysteine + L-Cysteine <=> [Enzyme]-S-sulfanylcysteine + L-Alanine (R07460, EC 2.8.1.7). Catalysed by cysteine desulfurase: NBT05_11275.
Mercaptopyruvate <=> L-Cysteine. L-Cysteine + 2-Oxoglutarate <=> Mercaptopyruvate + Glutamate (R00896, EC 2.6.1.1). Catalysed by aspartate aminotransferase: NBT05_08760, NBT05_16690.
Phosphoenolpyruvate <=> Pyruvate. Nucleoside triphosphate + Pyruvate <=> NDP + Phosphoenolpyruvate (R02320, EC 2.7.1.40). Catalysed by pyruvate kinase: pyk.
2-Oxoglutarate <=> Succinyl-CoA. 2-Oxoglutarate + CoA + NAD+ <=> Succinyl-CoA + CO2 + NADH + H+ (R08549, EC 1.2.1.105). Catalysed by 2-oxoglutarate dehydrogenase E1 component: NBT05_02220; dihydrolipoyl dehydrogenase: lpdA; 2-oxoglutarate dehydrogenase E2 component (dihydrolipoamide succinyltransferase): odhB, NBT05_10025.
D-Glutamate <=> D-Glutamine. D-Glutamine + H2O <=> D-Glutamate + Ammonia (R01579, EC 3.5.1.2). Catalysed by glutaminase: NBT05_17910.
2-Methylprop-2-enoyl-CoA <=> (S)-3-Hydroxyisobutyryl-CoA. 2-Methylprop-2-enoyl-CoA + H2O <=> (S)-3-Hydroxyisobutyryl-CoA (R04224, EC 4.2.1.17). Catalysed by enoyl-CoA hydratase: NBT05_00075.
Phenylpyruvate <=> 2-Hydroxyphenylacetate. Phenylpyruvate + Oxygen <=> 2-Hydroxyphenylacetate + CO2 (R01372, EC 1.13.11.27). Catalysed by 4-hydroxyphenylpyruvate dioxygenase: hppD.
2-Phenylacetamide <=> Phenylacetic acid. 2-Phenylacetamide + H2O <=> Phenylacetic acid + Ammonia (R02540, EC 3.5.1.4). Catalysed by amidase: NBT05_10125.
L-Phenylalanine <=> 2-Phenylacetamide. L-Phenylalanine + Oxygen <=> 2-Phenylacetamide + CO2 (R00698, EC 1.11.1.21). Catalysed by catalase-peroxidase: katG (NBT05_05565).
L-Phenylalanine <=> L-Tyrosine. Tetrahydrobiopterin + L-Phenylalanine + Oxygen <=> Dihydrobiopterin + L-Tyrosine + H2O (R01795, EC 1.14.16.1). Catalysed by phenylalanine-4-hydroxylase: NBT05_01440.
Mandelonitrile <=> Prunasin. Prunasin + H2O <=> Mandelonitrile + D-Glucose (R02558, EC 3.2.1.21). Catalysed by beta-glucosidase: bglX (NBT05_03210), NBT05_03215, NBT05_07395, NBT05_07400.
Prunasin <=> Amygdalin. Prunasin + D-Glucose <=> Amygdalin + H2O (R02985, EC 3.2.1.21). Catalysed by beta-glucosidase: bglX, NBT05_03215, NBT05_07395, NBT05_07400.
Quercetin <=> Isoquercitrin. Isoquercitrin + H2O <=> Quercetin + beta-D-Glucose (R13065, EC 3.2.1.21). Catalysed by beta-glucosidase: bglX, NBT05_03215, NBT05_07395, NBT05_07400.
4-Coumaryl alcohol <=> p-Hydroxyphenyl lignin (R04007, EC 1.11.1.21). Catalysed by catalase-peroxidase: katG.
Coniferyl alcohol <=> Guaiacyl lignin (R02596, EC 1.11.1.21). Catalysed by catalase-peroxidase: katG.
Sinapyl alcohol <=> Syringyl lignin (R03919, EC 1.11.1.21). Catalysed by catalase-peroxidase: katG.
Itaconate <=> Itaconyl-CoA. ATP + Itaconate + CoA <=> ADP + Orthophosphate + Itaconyl-CoA (R02404, EC 6.2.1.5). Catalysed by succinyl-CoA synthetase alpha subunit: sucD; succinyl-CoA synthetase beta subunit: sucC.
Glycerone phosphate <=> Methylglyoxal. Glycerone phosphate <=> Methylglyoxal + Orthophosphate (R01016, EC 4.2.3.3). Catalysed by methylglyoxal synthase: NBT05_12195.
GTP <=> Guanosine 3'-diphosphate 5'-triphosphate. ATP + GTP <=> AMP + Guanosine 3'-diphosphate 5'-triphosphate (R00429, EC 2.7.6.5). Catalysed by GTP diphosphokinase / guanosine-3',5'-bis(diphosphate) 3'-diphosphatase: NBT05_16070.
Guanosine 3'-diphosphate 5'-triphosphate <=> Guanosine 3',5'-bis(diphosphate). Guanosine 3'-diphosphate 5'-triphosphate + H2O <=> Guanosine 3',5'-bis(diphosphate) + Orthophosphate (R03409, EC 3.6.1.11, 3.6.1.40). Catalysed by exopolyphosphatase / guanosine-5'-triphosphate,3'-diphosphate pyrophosphatase: NBT05_15035.
Guanosine 3',5'-bis(diphosphate) <=> GDP. Guanosine 3',5'-bis(diphosphate) + H2O <=> GDP + Diphosphate (R00336, EC 3.1.7.2). Catalysed by GTP diphosphokinase / guanosine-3',5'-bis(diphosphate) 3'-diphosphatase: NBT05_16070.
GDP <=> GTP. GTP + Pyruvate <=> GDP + Phosphoenolpyruvate (R00430, EC 2.7.1.40). Catalysed by pyruvate kinase: pyk.
GTP <=> 3',5'-Cyclic GMP. GTP <=> 3',5'-Cyclic GMP + Diphosphate (R00434, EC 4.6.1.1). Catalysed by adenylate cyclase: NBT05_06745, NBT05_06755, NBT05_07610.
Xanthosine 5'-phosphate <=> Xanthosine. Xanthosine 5'-phosphate + H2O <=> Xanthosine + Orthophosphate (R02719, EC 3.1.3.5). Catalysed by 5'/3'-nucleotidase: surE.
Xanthosine <=> Xanthine. Xanthosine + Orthophosphate <=> Xanthine + alpha-D-Ribose 1-phosphate (R02297, EC 2.4.2.1). Catalysed by purine-nucleoside phosphorylase: NBT05_03140.
dGTP <=> dGMP. dGTP + H2O <=> dGMP + Diphosphate (R01855, EC 3.6.1.-). Catalysed by XTP/dITP diphosphohydrolase: NBT05_12275.
dGTP <=> Deoxyguanosine. dGTP + H2O <=> Deoxyguanosine + Triphosphate (R01856, EC 3.1.5.1). Catalysed by dGTPase: dgt (NBT05_06960).
Deoxyguanosine <=> dGMP. dGMP + H2O <=> Deoxyguanosine + Orthophosphate (R01968, EC 3.1.3.5). Catalysed by 5'/3'-nucleotidase: surE.
Deoxyguanosine <=> Guanine. Deoxyguanosine + Orthophosphate <=> Guanine + 2-Deoxy-D-ribose 1-phosphate (R01969, EC 2.4.2.1). Catalysed by purine-nucleoside phosphorylase: NBT05_03140.
Dihydrofolate <=> Folate. Dihydrofolate + NAD+ <=> Folate + NADH + H+ (R02235, EC 1.5.1.3). Catalysed by dihydrofolate reductase: NBT05_00880.
Folate <=> Tetrahydrofolate. Tetrahydrofolate + 2 NAD+ <=> Folate + 2 NADH + 2 H+ (R00937, EC 1.5.1.3). Catalysed by dihydrofolate reductase: NBT05_00880.
Tetrahydrofolate <=> 10-Formyltetrahydrofolate. 10-Formyltetrahydrofolate + H2O <=> Formate + Tetrahydrofolate (R00944, EC 3.5.1.10). Catalysed by formyltetrahydrofolate deformylase: purU (NBT05_00230).
Folinic acid <=> 5,10-Methenyltetrahydrofolate. ATP + Folinic acid + H+ <=> ADP + Orthophosphate + 5,10-Methenyltetrahydrofolate (R02301, EC 6.3.3.2). Catalysed by 5-formyltetrahydrofolate cyclo-ligase: NBT05_06610.
Tetrahydrofolate <=> 10-Formyltetrahydrofolate. L-Methionyl-tRNA + 10-Formyltetrahydrofolate <=> Tetrahydrofolate + N-Formylmethionyl-tRNA (R03940, EC 2.1.2.9). Catalysed by methionyl-tRNA formyltransferase: fmt (NBT05_14640).
Tetrahydrofolate <=> 5,10-Methenyltetrahydrofolate. 5'-Phosphoribosylglycinamide + 5,10-Methenyltetrahydrofolate + H2O <=> 5'-Phosphoribosyl-N-formylglycinamide + Tetrahydrofolate (R04326, EC 2.1.2.2). Catalysed by phosphoribosylglycinamide formyltransferase 1: NBT05_04790.
Folate <=> Tetrahydrofolate. Tetrahydrofolate + 2 NADP+ <=> Folate + 2 NADPH + 2 H+ (R00940, EC 1.5.1.3). Catalysed by dihydrofolate reductase: NBT05_00880.
Dihydrofolate <=> Folate. Dihydrofolate + NADP+ <=> Folate + NADPH + H+ (R02236, EC 1.5.1.3). Catalysed by dihydrofolate reductase: NBT05_00880.
L-Methionine <=> Methanethiol. O-Acetyl-L-homoserine + Methanethiol <=> L-Methionine + Acetate (R00651, EC 2.5.1.49). Catalysed by O-acetylhomoserine (thiol)-lyase: NBT05_00690.
Thiosulfate <=> Sulfite. Thiosulfate + Cyanide ion <=> Sulfite + Thiocyanate (R01931, EC 2.8.1.1). Catalysed by thiosulfate/3-mercaptopyruvate sulfurtransferase: NBT05_04080.
Adenosine <=> Adenine. Adenosine + Orthophosphate <=> Adenine + alpha-D-Ribose 1-phosphate (R01561, EC 2.4.2.1). Catalysed by purine-nucleoside phosphorylase: NBT05_03140.
AMP <=> Adenine. AMP + Diphosphate <=> Adenine + 5-Phospho-alpha-D-ribose 1-diphosphate (R00190, EC 2.4.2.7). Catalysed by adenine phosphoribosyltransferase: NBT05_16890.
ATP <=> 3',5'-Cyclic AMP. ATP <=> 3',5'-Cyclic AMP + Diphosphate (R00089, EC 4.6.1.1). Catalysed by adenylate cyclase: NBT05_06745, NBT05_06755, NBT05_07610.
dATP <=> dADP. dATP + Pyruvate <=> dADP + Phosphoenolpyruvate (R01138, EC 2.7.1.40). Catalysed by pyruvate kinase: pyk.
dADP <=> dAMP. ATP + dAMP <=> ADP + dADP (R01547, EC 2.7.4.3). Catalysed by adenylate kinase: NBT05_08390.
dAMP <=> Deoxyadenosine. dAMP + H2O <=> Deoxyadenosine + Orthophosphate (R02088, EC 3.1.3.5). Catalysed by 5'/3'-nucleotidase: surE.
Deoxyadenosine <=> Adenine. Deoxyadenosine + Orthophosphate <=> Adenine + 2-Deoxy-D-ribose 1-phosphate (R02557, EC 2.4.2.1). Catalysed by purine-nucleoside phosphorylase: NBT05_03140.
dAMP <=> Deoxyadenosine. ATP + Deoxyadenosine <=> ADP + dAMP (R02089, EC 2.7.1.76). Catalysed by deoxyadenosine/deoxycytidine kinase: NBT05_00710.
L-Methionine <=> L-Methionine S-oxide. L-Methionine + Thioredoxin disulfide + H2O <=> L-Methionine S-oxide + Thioredoxin (R02025, EC 1.8.4.14). Catalysed by L-methionine (R)-S-oxide reductase: NBT05_02935.
Cob(I)yrinate a,c diamide <=> Adenosyl cobyrinate a,c diamide. Cob(I)yrinate a,c diamide + ATP <=> Adenosyl cobyrinate a,c diamide + Triphosphate (R05220, EC 2.5.1.17). Catalysed by cob(I)alamin adenosyltransferase: NBT05_10000.
1-(5'-Phosphoribosyl)-5-amino-4-imidazolecarboxamide <=> 5-Amino-4-imidazolecarboxyamide. 1-(5'-Phosphoribosyl)-5-amino-4-imidazolecarboxamide + Diphosphate <=> 5-Amino-4-imidazolecarboxyamide + 5-Phospho-alpha-D-ribose 1-diphosphate (R04378, EC 2.4.2.7). Catalysed by adenine phosphoribosyltransferase: NBT05_16890.
Hypoxanthine <=> Deoxyinosine. Deoxyinosine + Orthophosphate <=> Hypoxanthine + 2-Deoxy-D-ribose 1-phosphate (R02748, EC 2.4.2.1). Catalysed by purine-nucleoside phosphorylase: NBT05_03140.
Dimethylallyl diphosphate <=> tRNA containing 6-isopentenyladenosine. Dimethylallyl diphosphate + tRNA adenine <=> Diphosphate + tRNA containing 6-isopentenyladenosine (R01122, EC 2.5.1.75). Catalysed by tRNA dimethylallyltransferase: miaA (NBT05_10385).
3-Methyl-2-oxobutanoic acid <=> L-Valine. L-Valine + H2O + NAD+ <=> 3-Methyl-2-oxobutanoic acid + Ammonia + NADH + H+ (R01434, EC 1.4.1.9). Catalysed by leucine dehydrogenase: NBT05_16005.
3-Methyl-2-oxobutanoic acid <=> [Dihydrolipoyllysine-residue (2-methylpropanoyl)transferase] S-(2-methylpropanoyl)dihydrolipoyllysine. 3-Methyl-2-oxobutanoic acid + Enzyme N6-(lipoyl)lysine <=> [Dihydrolipoyllysine-residue (2-methylpropanoyl)transferase] S-(2-methylpropanoyl)dihydrolipoyllysine + CO2 (R01701, EC 1.2.4.4). Catalysed by 2-oxoisovalerate dehydrogenase E1 component: NBT05_15005.
2-Oxobutanoate <=> 2-(alpha-Hydroxypropyl)thiamine diphosphate. 2-Oxobutanoate + Thiamin diphosphate <=> 2-(alpha-Hydroxypropyl)thiamine diphosphate + CO2 (R10996, EC 1.2.4.4). Catalysed by 2-oxoisovalerate dehydrogenase E1 component: NBT05_15005.
2-(alpha-Hydroxypropyl)thiamine diphosphate <=> Enzyme N6-(S-propyldihydrolipoyl)lysine. 2-(alpha-Hydroxypropyl)thiamine diphosphate + Enzyme N6-(lipoyl)lysine <=> Enzyme N6-(S-propyldihydrolipoyl)lysine + Thiamin diphosphate (R10997, EC 1.2.4.4). Catalysed by 2-oxoisovalerate dehydrogenase E1 component: NBT05_15005.
(S)-3-Methyl-2-oxopentanoic acid <=> L-Isoleucine. L-Isoleucine + NAD+ + H2O <=> (S)-3-Methyl-2-oxopentanoic acid + Ammonia + NADH + H+ (R02196, EC 1.4.1.9). Catalysed by leucine dehydrogenase: NBT05_16005.
(S)-3-Methyl-2-oxopentanoic acid <=> [Dihydrolipoyllysine-residue (2-methylpropanoyl)transferase] S-(2-methylbutanoyl)dihydrolipoyllysine. (S)-3-Methyl-2-oxopentanoic acid + Enzyme N6-(lipoyl)lysine <=> [Dihydrolipoyllysine-residue (2-methylpropanoyl)transferase] S-(2-methylbutanoyl)dihydrolipoyllysine + CO2 (R04225, EC 1.2.4.4). Catalysed by 2-oxoisovalerate dehydrogenase E1 component: NBT05_15005.
alpha-D-Glucose <=> D-Fructose (R00878, EC 5.3.1.5). Catalysed by xylose isomerase: xylA (NBT05_13890).
D-Fructose 1-phosphate <=> Glycerone phosphate. D-Fructose 1-phosphate <=> Glycerone phosphate + D-Glyceraldehyde (R02568, EC 4.1.2.13). Catalysed by fructose-bisphosphate aldolase, class II: fbaA.
alpha-D-Glucose <=> beta-D-Glucose (R01602, EC 5.1.3.3). Catalysed by aldose 1-epimerase: NBT05_09130, NBT05_09150.
CTP <=> CMP. CTP + H2O <=> CMP + Diphosphate (R00515, EC 3.6.1.-). Catalysed by nucleoside triphosphate pyrophosphatase: NBT05_14045.
CMP <=> Cytidine. CMP + H2O <=> Cytidine + Orthophosphate (R00511, EC 3.1.3.5). Catalysed by 5'/3'-nucleotidase: surE.
Cytidine <=> Uridine. Cytidine + H2O <=> Uridine + Ammonia (R01878, EC 3.5.4.5). Catalysed by cytidine deaminase: cdd (NBT05_08170).
CMP <=> Cytidine. ATP + Cytidine <=> ADP + CMP (R00513, EC 2.7.1.48). Catalysed by uridine kinase: udk (NBT05_15765).
CMP <=> Cytidine. UTP + Cytidine <=> UDP + CMP (R00516). Catalysed by uridine kinase: udk.
CMP <=> Cytidine. GTP + Cytidine <=> GDP + CMP (R00517, EC 2.7.1.48). Catalysed by uridine kinase: udk.
CMP <=> Cytidine. dATP + Cytidine <=> dADP + CMP (R01548). Catalysed by uridine kinase: udk.
CMP <=> Cytidine. dGTP + Cytidine <=> dGDP + CMP (R02091). Catalysed by uridine kinase: udk.
CMP <=> Cytidine. dCTP + Cytidine <=> dCDP + CMP (R02371). Catalysed by uridine kinase: udk.
CMP <=> Cytidine. dUTP + Cytidine <=> dUDP + CMP (R02372). Catalysed by uridine kinase: udk.
CDP <=> CMP. ATP + CMP <=> ADP + CDP (R00512, EC 2.7.4.25). Catalysed by CMP/dCMP kinase: cmk (NBT05_14865).
dUMP <=> dCMP. dCMP + H2O <=> dUMP + Ammonia (R01663, EC 3.5.4.12). Catalysed by dCMP deaminase: NBT05_06905.
L-Serine <=> L-Cysteine. L-Serine + Hydrogen sulfide <=> L-Cysteine + H2O (R00891, EC 4.2.1.22). Catalysed by cystathionine beta-synthase: NBT05_10430, NBT05_11755.
L-Serine <=> 5,10-Methylenetetrahydromethanopterin. L-Serine + 5,6,7,8-Tetrahydromethanopterin <=> 5,10-Methylenetetrahydromethanopterin + Glycine + H2O (R09099, EC 2.1.2.1). Catalysed by glycine hydroxymethyltransferase: NBT05_13730.
Uroporphyrinogen I <=> Coproporphyrinogen I. Uroporphyrinogen I <=> Coproporphyrinogen I + 4 CO2 (R04972, EC 4.1.1.37). Catalysed by uroporphyrinogen decarboxylase: hemE.
Protoporphyrin <=> Magnesium protoporphyrin. ATP + Protoporphyrin + Magnesium cation + H2O <=> ADP + Orthophosphate + Magnesium protoporphyrin + 2 H+ (R03877, EC 6.6.1.1). Catalysed by magnesium chelatase subunit I: NBT05_15340.
Heme <=> Heme O. Heme + H2O + trans,trans-Farnesyl diphosphate <=> Heme O + Diphosphate (R07411, EC 2.5.1.141). Catalysed by heme o synthase: cyoE (NBT05_01710).
Heme O <=> Heme A. Heme O + H2O + 2 Acceptor <=> Heme A + 2 Reduced acceptor (R07412, EC 1.17.99.9). Catalysed by heme a synthase: NBT05_16260.
Hydroxyproline <=> L-1-Pyrroline-3-hydroxy-5-carboxylate. Hydroxyproline + NAD+ <=> L-1-Pyrroline-3-hydroxy-5-carboxylate + NADH + H+ (R03291, EC 1.5.1.2). Catalysed by pyrroline-5-carboxylate reductase: proC.
Hydroxyproline <=> L-1-Pyrroline-3-hydroxy-5-carboxylate. Hydroxyproline + NADP+ <=> L-1-Pyrroline-3-hydroxy-5-carboxylate + NADPH + H+ (R03293, EC 1.5.1.2). Catalysed by pyrroline-5-carboxylate reductase: proC.
UMP <=> UTP. UTP + H2O <=> UMP + Diphosphate (R00662, EC 3.6.1.-). Catalysed by nucleoside triphosphate pyrophosphatase: NBT05_14045.
UMP <=> Uridine. UMP + H2O <=> Uridine + Orthophosphate (R00963, EC 3.1.3.5). Catalysed by 5'/3'-nucleotidase: surE.
UMP <=> Uracil. UMP + Diphosphate <=> Uracil + 5-Phospho-alpha-D-ribose 1-diphosphate (R00966, EC 2.4.2.9). Catalysed by pyrimidine operon attenuation protein / uracil phosphoribosyltransferase: NBT05_00015, pyrR (NBT05_15075).
UMP <=> Uridine. UTP + Uridine <=> UDP + UMP (R00967). Catalysed by uridine kinase: udk.
UMP <=> Uridine. GTP + Uridine <=> GDP + UMP (R00968, EC 2.7.1.48). Catalysed by uridine kinase: udk.
UMP <=> Uridine. ITP + Uridine <=> IDP + UMP (R00970). Catalysed by uridine kinase: udk.
UMP <=> Uridine. dGTP + Uridine <=> dGDP + UMP (R01880). Catalysed by uridine kinase: udk.
UMP <=> Uridine. dTTP + Uridine <=> dTDP + UMP (R02097). Catalysed by uridine kinase: udk.
UMP <=> Uridine. dCTP + Uridine <=> dCDP + UMP (R02327). Catalysed by uridine kinase: udk.
UMP <=> Uridine. dUTP + Uridine <=> dUDP + UMP (R02332). Catalysed by uridine kinase: udk.
Thiamin diphosphate <=> Thiamin monophosphate. Thiamin diphosphate + H2O <=> Thiamin monophosphate + Orthophosphate (R00615, EC 3.6.1.-). Catalysed by ribosome biogenesis GTPase / thiamine phosphate phosphatase: rsgA.
Thiamin diphosphate <=> Thiamin triphosphate. Thiamin diphosphate + ADP <=> Thiamin triphosphate + AMP (R11319, EC 2.7.4.3). Catalysed by adenylate kinase: NBT05_08390.
2-Polyprenyl-6-methoxy-1,4-benzoquinone <=> 2-Polyprenyl-3-methyl-6-methoxy-1,4-benzoquinone. 2-Polyprenyl-6-methoxy-1,4-benzoquinone + S-Adenosyl-L-methionine <=> 2-Polyprenyl-3-methyl-6-methoxy-1,4-benzoquinone + S-Adenosyl-L-homocysteine (R08774). Catalysed by demethylmenaquinone methyltransferase / 2-methoxy-6-polyprenyl-1,4-benzoquinol methylase: ubiE.
Links Ubiquinol and Ubiquinone. 2 Ubiquinol + Oxygen + 4 H+ <=> 2 Ubiquinone + 2 H2O + 4 H+ (R11325, EC 7.1.1.7). Catalysed by cytochrome bd ubiquinol oxidase subunit I: NBT05_07945; cytochrome bd ubiquinol oxidase subunit II: cydB (NBT05_07940).
meso-2,6-Diaminoheptanedioate <=> UDP-N-acetylmuramoyl-L-alanyl-gamma-D-glutamyl-meso-2,6-diaminopimelate. ATP + UDP-N-acetylmuramoyl-L-alanyl-D-glutamate + meso-2,6-Diaminoheptanedioate <=> ADP + Orthophosphate + UDP-N-acetylmuramoyl-L-alanyl-gamma-D-glutamyl-meso-2,6-diaminopimelate (R02788, EC 6.3.2.13). Catalysed by UDP-N-acetylmuramoyl-L-alanyl-D-glutamate--2,6-diaminopimelate ligase: NBT05_08550.
UDP-N-acetylmuramoyl-L-alanyl-gamma-D-glutamyl-meso-2,6-diaminopimelate <=> UDP-N-acetylmuramoyl-L-alanyl-D-glutamyl-6-carboxy-L-lysyl-D-alanyl-D-alanine. ATP + UDP-N-acetylmuramoyl-L-alanyl-gamma-D-glutamyl-meso-2,6-diaminopimelate + D-Alanyl-D-alanine <=> ADP + Orthophosphate + UDP-N-acetylmuramoyl-L-alanyl-D-glutamyl-6-carboxy-L-lysyl-D-alanyl-D-alanine (R04617, EC 6.3.2.10). Catalysed by UDP-N-acetylmuramoyl-tripeptide--D-alanyl-D-alanine ligase: NBT05_08150.
UDP-N-acetylmuramoyl-L-alanyl-D-glutamyl-6-carboxy-L-lysyl-D-alanyl-D-alanine <=> Undecaprenyl-diphospho-N-acetylmuramoyl-L-alanyl-D-glutamyl-meso-2,6-diaminopimeloyl-D-alanyl-D-alanine. UDP-N-acetylmuramoyl-L-alanyl-D-glutamyl-6-carboxy-L-lysyl-D-alanyl-D-alanine + di-trans,poly-cis-Undecaprenyl phosphate <=> UMP + Undecaprenyl-diphospho-N-acetylmuramoyl-L-alanyl-D-glutamyl-meso-2,6-diaminopimeloyl-D-alanyl-D-alanine (R05630, EC 2.7.8.13). Catalysed by phospho-N-acetylmuramoyl-pentapeptide-transferase: mraY (NBT05_08555).
Undecaprenyl-diphospho-N-acetylmuramoyl-L-alanyl-D-glutamyl-meso-2,6-diaminopimeloyl-D-alanyl-D-alanine <=> Undecaprenyl-diphospho-N-acetylmuramoyl-(N-acetylglucosamine)-L-alanyl-D-glutamyl-meso-2,6-diaminopimeloyl-D-alanyl-D-alanine. Undecaprenyl-diphospho-N-acetylmuramoyl-L-alanyl-D-glutamyl-meso-2,6-diaminopimeloyl-D-alanyl-D-alanine + UDP-N-acetyl-alpha-D-glucosamine <=> Undecaprenyl-diphospho-N-acetylmuramoyl-(N-acetylglucosamine)-L-alanyl-D-glutamyl-meso-2,6-diaminopimeloyl-D-alanyl-D-alanine + UDP (R05032, EC 2.4.1.227). Catalysed by UDP-N-acetylglucosamine--N-acetylmuramyl-(pentapeptide) pyrophosphoryl-undecaprenol N-acetylglucosamine transferase: murG (NBT05_08570).
Sucrose <=> D-Glucose + D-Fructose. Sucrose + H2O <=> D-Fructose + D-Glucose (R00801, EC 3.2.1.20). Catalysed by alpha-glucosidase: NBT05_14305.
UDP-glucose <=> alpha,alpha'-Trehalose 6-phosphate. UDP-glucose + alpha-D-Glucose 6-phosphate <=> UDP + alpha,alpha'-Trehalose 6-phosphate (R02737, EC 2.4.1.15). Catalysed by trehalose 6-phosphate synthase/phosphatase: NBT05_13690.
alpha,alpha'-Trehalose 6-phosphate <=> alpha,alpha-Trehalose. alpha,alpha'-Trehalose 6-phosphate + H2O <=> alpha,alpha-Trehalose + Orthophosphate (R02778, EC 3.1.3.12). Catalysed by trehalose 6-phosphate synthase/phosphatase: NBT05_13690.
Cellobiose <=> D-Glucose. Cellobiose + H2O <=> 2 D-Glucose (R00306, EC 3.2.1.21). Catalysed by beta-glucosidase: bglX, NBT05_03215, NBT05_07395, NBT05_07400.
Cellulose <=> Cellodextrin. Cellulose + H2O <=> Cellulose + Cellodextrin (R11307, EC 3.2.1.4). Catalysed by endoglucanase: NBT05_05550, NBT05_12955, NBT05_17945.
Cellodextrin <=> Cellobiose. Cellodextrin + (n-2) H2O <=> (n-2) D-Glucose + Cellobiose (R02887, EC 3.2.1.21). Catalysed by beta-glucosidase: bglX, NBT05_03215, NBT05_07395, NBT05_07400.
Cellodextrin <=> Cellobiose (R11308, EC 3.2.1.4). Catalysed by endoglucanase: NBT05_05550, NBT05_12955, NBT05_17945.
beta-D-Glucoside <=> D-Glucose. beta-D-Glucoside + H2O <=> D-Glucose + ROH (R03527, EC 3.2.1.21). Catalysed by beta-glucosidase: bglX, NBT05_03215, NBT05_07395, NBT05_07400.
O-Succinyl-L-homoserine <=> L-Homocysteine. O-Succinyl-L-homoserine + Hydrogen sulfide <=> L-Homocysteine + Succinate (R01288, EC 2.5.1.-). Catalysed by O-succinylhomoserine sulfhydrylase: NBT05_00655.
(Indol-3-yl)acetamide <=> Indole-3-acetate. (Indol-3-yl)acetamide + H2O <=> Indole-3-acetate + Ammonia (R03096, EC 3.5.1.4). Catalysed by amidase: NBT05_10125.
3-Indoleacetonitrile <=> Indole-3-acetate. 3-Indoleacetonitrile + 2 H2O <=> Indole-3-acetate + Ammonia (R03093, EC 3.5.5.1). Catalysed by nitrilase: NBT05_03265.
L-Formylkynurenine <=> Formylanthranilate. L-Formylkynurenine + H2O <=> Formylanthranilate + L-Alanine (R03936, EC 3.7.1.3). Catalysed by kynureninase: kynU.
Anthranilate <=> L-Kynurenine. L-Kynurenine + H2O <=> Anthranilate + L-Alanine (R00987, EC 3.7.1.3). Catalysed by kynureninase: kynU.
3-Hydroxyanthranilate <=> Cinnavalininate. 2 3-Hydroxyanthranilate + 4 Oxygen <=> Cinnavalininate + 2 Superoxide + 2 Hydrogen peroxide + 2 H+ (R02670, EC 1.11.1.21, 1.11.1.6). Catalysed by catalase: NBT05_07650; catalase-peroxidase: katG.
Nicotinate D-ribonucleotide <=> Nicotinate D-ribonucleoside. Nicotinate D-ribonucleotide + H2O <=> Nicotinate D-ribonucleoside + Orthophosphate (R03346, EC 3.1.3.5). Catalysed by 5'/3'-nucleotidase: surE.
Nicotinate D-ribonucleoside <=> Nicotinate. Nicotinate D-ribonucleoside + Orthophosphate <=> Nicotinate + alpha-D-Ribose 1-phosphate + H+ (R02295, EC 2.4.2.1). Catalysed by purine-nucleoside phosphorylase: NBT05_03140.
NAD+ <=> NADP+. ATP + NAD+ <=> ADP + NADP+ (R00104, EC 2.7.1.23). Catalysed by NAD+ kinase: NBT05_01590.
